One subsystem of 1739394.0 (lanl/friendlyNets), a genome-scale metabolic model of Porphyromonas sp. HMSC065F10: 9 reactions and 5 genes.
The model file names no subsystems; reactions are grouped by the subsystem or pathway that their identifiers have in BiGG, VMH, KEGG or MetaCyc, so a group may be only a fragment of its pathway.

1. D-ribulose 5-phosphate formate-lyase (L-3,4-dihydroxybutan-2-one 4-phosphate-forming), EC 4.1.99.12
   D-Ribulose5-phosphate => Formate + 3-4-dihydroxy-2-butanone4-phosphate + H+  (cytosol)
   Genes: WP_070466762.1

2. 5-amino-6-(D-ribitylamino)uracil butanedionetransferase, EC 2.5.1.78
   4--1-D-Ribitylamino-5-aminouracil + 3-4-dihydroxy-2-butanone4-phosphate => 6-7-Dimethyl-8--1-D-ribityllumazine + 2 H2O + Phosphate + H+  (cytosol)
   Genes: WP_070464120.1

3. 6,7-Dimethyl-8-(1-D-ribityl)lumazine:6,7-dimethyl-8-(1-D-ribityl)lumazine 2,3-butanediyltransferase, EC 2.5.1.9
   H+ + 2 6-7-Dimethyl-8--1-D-ribityllumazine => Riboflavin + 4--1-D-Ribitylamino-5-aminouracil  (cytosol)
   Genes: WP_070466338.1

4. ATP:riboflavin 5'-phosphotransferase, EC 2.7.1.26
   Riboflavin + ATP => FMN + ADP + H+  (cytosol)
   Genes: WP_070466031.1

5. ATP:FMN adenylyltransferase, EC 2.7.7.2
   ATP + FMN => FAD + PPi  (cytosol)
   Genes: WP_070466031.1

6. GTP 7,8-8,9-dihydrolase (diphosphate-forming), EC 3.5.4.25
   3 H2O + GTP => 2,5-Diamino-6-(5'-phosphoribosylamino)-4-pyrimidineone + PPi + Formate + 3 H+  (cytosol)
   Genes: WP_070466762.1

7. 2,5-Diamino-6-hydroxy-4-(5-phosphoribosylamino)-pyrimidine 2-aminohydrolase, EC 3.5.4.26
   H2O + H+ + 2,5-Diamino-6-(5'-phosphoribosylamino)-4-pyrimidineone => 5-Amino-6--5-phosphoribosylaminouracil + NH3  (cytosol)
   Genes: WP_070466711.1

8. 5-amino-6-(5-phosphoribitylamino)uracil:NADP+ 1'-oxidoreductase, EC 1.1.1.193
   5-Amino-6--5-phosphoribitylaminouracil + NADP <=> NADPH + H+ + 5-Amino-6--5-phosphoribosylaminouracil  (cytosol)
   Genes: WP_070466711.1

9. 2,5-diamino-6-ribitylamino-4(3H)-pyrimidinone 5'-phosphate deaminase, EC 3.5.4.-
   2,5-diamino-6-ribitylamino-4(3H)-pyrimidinone 5'-phosphate + H2O + H+ => NH3 + 5-Amino-6--5-phosphoribitylaminouracil  (cytosol)
   Genes: WP_070466711.1

Genes: WP_070466762.1, WP_070466031.1, WP_070464120.1, WP_070466338.1, WP_070466711.1

Subsystem: Riboflavin metabolism